A KEGG organism pathway
Organism: Pseudomonas antarctica (Prokaryotes > Bacteria > other Gammaproteobacteria > Pseudomonas) (part 2 of 10)
The steps and any description are KEGG's general ones. This genome's genes are matched to them by orthology.

[Reaction sequence 5]
6. Aminoimidazole ribotide <=> 5-Carboxyamino-1-(5-phospho-D-ribosyl)imidazole. ATP + Aminoimidazole ribotide + HCO3- <=> ADP + Orthophosphate + 5-Carboxyamino-1-(5-phospho-D-ribosyl)imidazole (R07404, EC 6.3.4.18). Catalysed by 5-(carboxyamino)imidazole ribonucleotide synthase: A7J50_5790.
7. 5-Carboxyamino-1-(5-phospho-D-ribosyl)imidazole <=> 1-(5-Phospho-D-ribosyl)-5-amino-4-imidazolecarboxylate (R07405, EC 5.4.99.18). Catalysed by 5-(carboxyamino)imidazole ribonucleotide mutase: A7J50_5791.
8. 1-(5-Phospho-D-ribosyl)-5-amino-4-imidazolecarboxylate <=> 1-(5'-Phosphoribosyl)-5-amino-4-(N-succinocarboxamide)-imidazole. ATP + 1-(5-Phospho-D-ribosyl)-5-amino-4-imidazolecarboxylate + L-Aspartate <=> ADP + Orthophosphate + 1-(5'-Phosphoribosyl)-5-amino-4-(N-succinocarboxamide)-imidazole (R04591, EC 6.3.2.6). Catalysed by phosphoribosylaminoimidazole-succinocarboxamide synthase: A7J50_1604.
9. 1-(5'-Phosphoribosyl)-5-amino-4-(N-succinocarboxamide)-imidazole <=> 1-(5'-Phosphoribosyl)-5-amino-4-imidazolecarboxamide. 1-(5'-Phosphoribosyl)-5-amino-4-(N-succinocarboxamide)-imidazole <=> Fumarate + 1-(5'-Phosphoribosyl)-5-amino-4-imidazolecarboxamide (R04559, EC 4.3.2.2). Catalysed by adenylosuccinate lyase: A7J50_3448.
10. 1-(5'-Phosphoribosyl)-5-amino-4-imidazolecarboxamide <=> 1-(5'-Phosphoribosyl)-5-formamido-4-imidazolecarboxamide. 10-Formyltetrahydrofolate + 1-(5'-Phosphoribosyl)-5-amino-4-imidazolecarboxamide <=> Tetrahydrofolate + 1-(5'-Phosphoribosyl)-5-formamido-4-imidazolecarboxamide (R04560, EC 2.1.2.3). Catalysed by phosphoribosylaminoimidazolecarboxamide formyltransferase / IMP cyclohydrolase: A7J50_0594.
11. 1-(5'-Phosphoribosyl)-5-formamido-4-imidazolecarboxamide <=> IMP. IMP + H2O <=> 1-(5'-Phosphoribosyl)-5-formamido-4-imidazolecarboxamide (R01127, EC 3.5.4.10). Catalysed by phosphoribosylaminoimidazolecarboxamide formyltransferase / IMP cyclohydrolase: A7J50_0594.

[Reaction sequence 6]
1. beta-D-Glucose 6-phosphate <=> D-Glucono-1,5-lactone 6-phosphate. beta-D-Glucose 6-phosphate + NADP+ <=> D-Glucono-1,5-lactone 6-phosphate + NADPH + H+ (R02736, EC 1.1.1.363, 1.1.1.49). Catalysed by glucose-6-phosphate 1-dehydrogenase: A7J50_3247, A7J50_4608. Alternatively: beta-D-Glucose 6-phosphate + NAD+ <=> D-Glucono-1,5-lactone 6-phosphate + NADH + H+ (R10907, EC 1.1.1.363). Catalysed by glucose-6-phosphate 1-dehydrogenase: A7J50_3247, A7J50_4608.
2. D-Glucono-1,5-lactone 6-phosphate <=> 6-Phospho-D-gluconate. D-Glucono-1,5-lactone 6-phosphate + H2O <=> 6-Phospho-D-gluconate (R02035, EC 3.1.1.31). Catalysed by 6-phosphogluconolactonase: A7J50_4607; 6-phosphogluconolactonase: A7J50_3221.
3. 6-Phospho-D-gluconate <=> D-Ribulose 5-phosphate. 6-Phospho-D-gluconate + NADP+ <=> D-Ribulose 5-phosphate + CO2 + NADPH + H+ (R01528, EC 1.1.1.44). Catalysed by 6-phosphogluconate dehydrogenase: A7J50_3248. Alternatively: 6-Phospho-D-gluconate + NAD+ <=> D-Ribulose 5-phosphate + CO2 + NADH + H+ (R10221, EC 1.1.1.343). Catalysed by 6-phosphogluconate dehydrogenase: A7J50_3248.
4. D-Ribulose 5-phosphate <=> D-Xylulose 5-phosphate (R01529, EC 5.1.3.1). Catalysed by ribulose-phosphate 3-epimerase: A7J50_5288.
5. From the product of step 3: D-Ribulose 5-phosphate <=> D-Ribose 5-phosphate. D-Ribose 5-phosphate <=> D-Ribulose 5-phosphate (R01056, EC 5.3.1.6). Catalysed by ribose 5-phosphate isomerase A: A7J50_5552; ribose 5-phosphate isomerase B: A7J50_2374.
6. D-Ribose 5-phosphate + D-Xylulose 5-phosphate <=> Sedoheptulose 7-phosphate + D-Glyceraldehyde 3-phosphate. Sedoheptulose 7-phosphate + D-Glyceraldehyde 3-phosphate <=> D-Ribose 5-phosphate + D-Xylulose 5-phosphate (R01641, EC 2.2.1.1). Catalysed by transketolase: A7J50_2356, A7J50_5433.
7. Sedoheptulose 7-phosphate + D-Glyceraldehyde 3-phosphate <=> D-Erythrose 4-phosphate + D-Fructose 6-phosphate (R08575, EC 2.2.1.2). Catalysed by transaldolase: A7J50_1710, A7J50_2258.
8. D-Erythrose 4-phosphate + D-Xylulose 5-phosphate <=> D-Fructose 6-phosphate + D-Glyceraldehyde 3-phosphate. D-Fructose 6-phosphate + D-Glyceraldehyde 3-phosphate <=> D-Erythrose 4-phosphate + D-Xylulose 5-phosphate (R01067, EC 2.2.1.1). Catalysed by transketolase: A7J50_2356, A7J50_5433.
9. D-Fructose 6-phosphate <=> alpha-D-Glucose 6-phosphate. alpha-D-Glucose 6-phosphate <=> D-Fructose 6-phosphate (R13199, EC 5.3.1.9). Catalysed by glucose-6-phosphate isomerase: A7J50_4990.
10. alpha-D-Glucose 6-phosphate <=> beta-D-Glucose 6-phosphate (R02739, EC 5.1.3.15, 5.3.1.9). Catalysed by glucose-6-phosphate 1-epimerase: A7J50_5787; glucose-6-phosphate isomerase: A7J50_4990.

[Reaction sequence 7]
1. Pyruvate <=> (S)-2-Acetolactate. (S)-2-Acetolactate + CO2 <=> 2 Pyruvate (R00226, EC 2.2.1.6). Catalysed by acetolactate synthase I/II/III large subunit: A7J50_1626, A7J50_4968; acetolactate synthase I/III small subunit: A7J50_4967.
2. (S)-2-Acetolactate <=> 3-Hydroxy-3-methyl-2-oxobutanoic acid (R05071, EC 1.1.1.86). Catalysed by ketol-acid reductoisomerase: A7J50_4966.
3. 3-Hydroxy-3-methyl-2-oxobutanoic acid => (R)-2,3-Dihydroxy-3-methylbutanoate. (R)-2,3-Dihydroxy-3-methylbutanoate + NADP+ <=> 3-Hydroxy-3-methyl-2-oxobutanoic acid + NADPH + H+ (R04440, EC 1.1.1.86). Catalysed by ketol-acid reductoisomerase: A7J50_4966.
  Alternative to steps 2-3: (S)-2-Acetolactate => (R)-2,3-Dihydroxy-3-methylbutanoate. (R)-2,3-Dihydroxy-3-methylbutanoate + NADP+ <=> (S)-2-Acetolactate + NADPH + H+ (R04439, EC 1.1.1.86). Catalysed by ketol-acid reductoisomerase: A7J50_4966.
4. (R)-2,3-Dihydroxy-3-methylbutanoate <=> 3-Methyl-2-oxobutanoic acid. (R)-2,3-Dihydroxy-3-methylbutanoate <=> 3-Methyl-2-oxobutanoic acid + H2O (R04441, EC 4.2.1.9). Catalysed by dihydroxy-acid dehydratase: A7J50_5527.
5. 3-Methyl-2-oxobutanoic acid <=> L-Valine. L-Valine + 2-Oxoglutarate <=> 3-Methyl-2-oxobutanoic acid + L-Glutamate (R01214, EC 2.6.1.42). Catalysed by branched-chain amino acid aminotransferase: A7J50_3623.
6. New starting compound: 2-Oxobutanoate <=> (S)-2-Aceto-2-hydroxybutanoate. Pyruvate + 2-Oxobutanoate <=> (S)-2-Aceto-2-hydroxybutanoate + CO2 (R08648, EC 2.2.1.6). Catalysed by acetolactate synthase I/II/III large subunit: A7J50_1626, A7J50_4968; acetolactate synthase I/III small subunit: A7J50_4967.
7. (S)-2-Aceto-2-hydroxybutanoate <=> (R)-3-Hydroxy-3-methyl-2-oxopentanoate (R05069, EC 1.1.1.86). Catalysed by ketol-acid reductoisomerase: A7J50_4966.
8. (R)-3-Hydroxy-3-methyl-2-oxopentanoate => (R)-2,3-Dihydroxy-3-methylpentanoate. (R)-2,3-Dihydroxy-3-methylpentanoate + NADP+ <=> (R)-3-Hydroxy-3-methyl-2-oxopentanoate + NADPH + H+ (R05068, EC 1.1.1.86). Catalysed by ketol-acid reductoisomerase: A7J50_4966.
9. (R)-2,3-Dihydroxy-3-methylpentanoate <=> (S)-3-Methyl-2-oxopentanoic acid. (R)-2,3-Dihydroxy-3-methylpentanoate <=> (S)-3-Methyl-2-oxopentanoic acid + H2O (R05070, EC 4.2.1.9). Catalysed by dihydroxy-acid dehydratase: A7J50_5527.
10. (S)-3-Methyl-2-oxopentanoic acid <=> L-Isoleucine. L-Isoleucine + 2-Oxoglutarate <=> (S)-3-Methyl-2-oxopentanoic acid + L-Glutamate (R02199, EC 2.6.1.42). Catalysed by branched-chain amino acid aminotransferase: A7J50_3623.

[Reaction sequence 8]
1. L-Glutamate <=> L-Glutamyl-tRNA(Glu). tRNA(Glu) + L-Glutamate + ATP <=> L-Glutamyl-tRNA(Glu) + Diphosphate + AMP (R05578, EC 6.1.1.17). Catalysed by glutamyl-tRNA synthetase: A7J50_3885.
2. L-Glutamyl-tRNA(Glu) <=> (S)-4-Amino-5-oxopentanoate. L-Glutamyl-tRNA(Glu) + NADPH + H+ <=> (S)-4-Amino-5-oxopentanoate + tRNA(Glu) + NADP+ (R04109, EC 1.2.1.70). Catalysed by glutamyl-tRNA reductase: A7J50_0741.
3. (S)-4-Amino-5-oxopentanoate <=> 5-Aminolevulinate. 5-Aminolevulinate <=> (S)-4-Amino-5-oxopentanoate (R02272, EC 5.4.3.8). Catalysed by glutamate-1-semialdehyde 2,1-aminomutase: A7J50_5116.
4. 5-Aminolevulinate <=> Porphobilinogen. 2 5-Aminolevulinate <=> Porphobilinogen + 2 H2O (R00036, EC 4.2.1.24). Catalysed by porphobilinogen synthase: A7J50_2146, A7J50_5643.
5. Porphobilinogen <=> Hydroxymethylbilane. 4 Porphobilinogen + H2O <=> Hydroxymethylbilane + 4 Ammonia (R00084, EC 2.5.1.61). Catalysed by hydroxymethylbilane synthase: A7J50_5664.
6. Hydroxymethylbilane <=> Uroporphyrinogen III. Hydroxymethylbilane <=> Uroporphyrinogen III + H2O (R03165, EC 4.2.1.75). Catalysed by uroporphyrinogen-III synthase: A7J50_5663.
7. Uroporphyrinogen III <=> Coproporphyrinogen III. Uroporphyrinogen III <=> Coproporphyrinogen III + 4 CO2 (R03197, EC 4.1.1.37). Catalysed by uroporphyrinogen decarboxylase: A7J50_0405.
8. Coproporphyrinogen III <=> Protoporphyrinogen IX. Coproporphyrinogen III + Oxygen <=> Protoporphyrinogen IX + 2 CO2 + 2 H2O (R03220, EC 1.3.3.3). Catalysed by coproporphyrinogen III oxidase: A7J50_0024. Alternatively: Coproporphyrinogen III + 2 S-Adenosyl-L-methionine <=> Protoporphyrinogen IX + 2 CO2 + 2 L-Methionine + 2 5'-Deoxyadenosine (R06895, EC 1.3.98.3). Catalysed by oxygen-independent coproporphyrinogen III oxidase: A7J50_4264.
9. Protoporphyrinogen IX <=> Protoporphyrin. Protoporphyrinogen IX + 3 Acceptor <=> Protoporphyrin + 3 Reduced acceptor (R12605, EC 1.3.99.-). Catalysed by protoporphyrinogen IX oxidase: A7J50_5273.
10. Protoporphyrin <=> Heme. Protoporphyrin + Fe2+ <=> Heme + 2 H+ (R00310, EC 4.98.1.1). Catalysed by protoporphyrin/coproporphyrin ferrochelatase: A7J50_0760.

[Reaction sequence 9]
1. L-Aspartate <=> 4-Phospho-L-aspartate. ATP + L-Aspartate <=> ADP + 4-Phospho-L-aspartate (R00480, EC 2.7.2.4). Catalysed by aspartate kinase: A7J50_4510.
2. 4-Phospho-L-aspartate <=> L-Aspartate 4-semialdehyde. L-Aspartate 4-semialdehyde + Orthophosphate + NADP+ <=> 4-Phospho-L-aspartate + NADPH + H+ (R02291, EC 1.2.1.11). Catalysed by aspartate-semialdehyde dehydrogenase: A7J50_3873.
3. L-Aspartate 4-semialdehyde <=> (2S,4S)-4-Hydroxy-2,3,4,5-tetrahydrodipicolinate. L-Aspartate 4-semialdehyde + Pyruvate <=> (2S,4S)-4-Hydroxy-2,3,4,5-tetrahydrodipicolinate + H2O (R10147, EC 4.3.3.7). Catalysed by 4-hydroxy-tetrahydrodipicolinate synthase: A7J50_1538, A7J50_1601, A7J50_3128.
4. (2S,4S)-4-Hydroxy-2,3,4,5-tetrahydrodipicolinate <=> 2,3,4,5-Tetrahydrodipicolinate. 2,3,4,5-Tetrahydrodipicolinate + NAD+ + H2O <=> (2S,4S)-4-Hydroxy-2,3,4,5-tetrahydrodipicolinate + NADH + H+ (R04198, EC 1.17.1.8). Catalysed by 4-hydroxy-tetrahydrodipicolinate reductase: A7J50_5013. Alternatively: 2,3,4,5-Tetrahydrodipicolinate + NADP+ + H2O <=> (2S,4S)-4-Hydroxy-2,3,4,5-tetrahydrodipicolinate + NADPH + H+ (R04199, EC 1.17.1.8). Catalysed by 4-hydroxy-tetrahydrodipicolinate reductase: A7J50_5013.
5. 2,3,4,5-Tetrahydrodipicolinate <=> N-Succinyl-2-L-amino-6-oxoheptanedioate. Succinyl-CoA + 2,3,4,5-Tetrahydrodipicolinate + H2O <=> CoA + N-Succinyl-2-L-amino-6-oxoheptanedioate (R04365, EC 2.3.1.117). Catalysed by 2,3,4,5-tetrahydropyridine-2,6-dicarboxylate N-succinyltransferase: A7J50_1309.
6. N-Succinyl-2-L-amino-6-oxoheptanedioate <=> N-Succinyl-LL-2,6-diaminoheptanedioate. N-Succinyl-LL-2,6-diaminoheptanedioate + 2-Oxoglutarate <=> N-Succinyl-2-L-amino-6-oxoheptanedioate + L-Glutamate (R04475, EC 2.6.1.17). Catalysed by acetylornithine/N-succinyldiaminopimelate aminotransferase: A7J50_1782, A7J50_5335; N-succinyldiaminopimelate aminotransferase: A7J50_1404.
7. N-Succinyl-LL-2,6-diaminoheptanedioate <=> LL-2,6-Diaminoheptanedioate. N-Succinyl-LL-2,6-diaminoheptanedioate + H2O <=> Succinate + LL-2,6-Diaminoheptanedioate (R02734, EC 3.5.1.18). Catalysed by succinyl-diaminopimelate desuccinylase: A7J50_1304.
8. LL-2,6-Diaminoheptanedioate <=> meso-2,6-Diaminoheptanedioate (R02735, EC 5.1.1.7). Catalysed by diaminopimelate epimerase: A7J50_2106, A7J50_2540, A7J50_5676.
9. meso-2,6-Diaminoheptanedioate <=> L-Lysine. meso-2,6-Diaminoheptanedioate <=> L-Lysine + CO2 (R00451, EC 4.1.1.20). Catalysed by diaminopimelate decarboxylase: A7J50_1898, A7J50_5675.

[Reaction sequence 10]
1. Cob(II)yrinate a,c diamide <=> Adenosyl cobyrinate a,c diamide. 2 ATP + 2 Cob(II)yrinate a,c diamide + [Reduced NADPH---hemoprotein reductase] <=> 2 Triphosphate + 2 Adenosyl cobyrinate a,c diamide + [Oxidized NADPH---hemoprotein reductase] (R12184, EC 2.5.1.17). Catalysed by cob(I)alamin adenosyltransferase: A7J50_4699; cob(I)alamin adenosyltransferase: A7J50_4171.
2. Adenosyl cobyrinate a,c diamide <=> Adenosyl cobyrinate hexaamide. Adenosyl cobyrinate a,c diamide + 4 L-Glutamine + 4 ATP + 4 H2O <=> Adenosyl cobyrinate hexaamide + 4 L-Glutamate + 4 Orthophosphate + 4 ADP (R05225, EC 6.3.5.10). Catalysed by adenosylcobyric acid synthase: A7J50_4166.
3. Adenosyl cobyrinate hexaamide <=> Adenosyl cobinamide. ATP + Adenosyl cobyrinate hexaamide + (R)-1-Aminopropan-2-ol <=> ADP + Orthophosphate + Adenosyl cobinamide (R07302, EC 6.3.1.10). Catalysed by cobalamin biosynthesis protein CobC: A7J50_4167; adenosylcobinamide-phosphate synthase: A7J50_4168.
4. Adenosyl cobinamide <=> Adenosyl cobinamide phosphate. Adenosyl cobinamide + ATP <=> Adenosyl cobinamide phosphate + ADP (R05221, EC 2.7.1.156). Catalysed by adenosylcobinamide kinase / adenosylcobinamide-phosphate guanylyltransferase: A7J50_4165. Alternatively: Adenosyl cobinamide + GTP <=> Adenosyl cobinamide phosphate + GDP (R06558, EC 2.7.1.156). Catalysed by adenosylcobinamide kinase / adenosylcobinamide-phosphate guanylyltransferase: A7J50_4165.
  Alternative to steps 3-4: Adenosyl cobyrinate hexaamide <=> Adenosyl cobinamide phosphate. Adenosyl cobyrinate hexaamide + D-1-Aminopropan-2-ol O-phosphate + ATP <=> Adenosyl cobinamide phosphate + ADP + Orthophosphate (R06529, EC 6.3.1.10). Catalysed by cobalamin biosynthesis protein CobC: A7J50_4167; adenosylcobinamide-phosphate synthase: A7J50_4168.
5. Adenosyl cobinamide phosphate <=> Adenosine-GDP-cobinamide. Adenosyl cobinamide phosphate + GTP <=> Adenosine-GDP-cobinamide + Diphosphate (R05222, EC 2.7.7.62). Catalysed by adenosylcobinamide kinase / adenosylcobinamide-phosphate guanylyltransferase: A7J50_4165.
6. New starting compound: Dimethylbenzimidazole <=> N1-(5-Phospho-alpha-D-ribosyl)-5,6-dimethylbenzimidazole. Nicotinate D-ribonucleotide + Dimethylbenzimidazole <=> Nicotinate + N1-(5-Phospho-alpha-D-ribosyl)-5,6-dimethylbenzimidazole + H+ (R04148, EC 2.4.2.21). Catalysed by nicotinate-nucleotide--dimethylbenzimidazole phosphoribosyltransferase: A7J50_4164.
7. N1-(5-Phospho-alpha-D-ribosyl)-5,6-dimethylbenzimidazole <=> alpha-Ribazole. N1-(5-Phospho-alpha-D-ribosyl)-5,6-dimethylbenzimidazole + H2O <=> alpha-Ribazole + Orthophosphate (R04594, EC 3.1.3.73). Catalysed by alpha-ribazole phosphatase: A7J50_4163.
8. Adenosine-GDP-cobinamide + alpha-Ribazole <=> Cobamide coenzyme. Cobamide coenzyme + GMP <=> Adenosine-GDP-cobinamide + alpha-Ribazole (R05223, EC 2.7.8.26). Catalysed by adenosylcobinamide-GDP ribazoletransferase: A7J50_4162.

[Reaction sequence 11]
1. GTP <=> 2,5-Diamino-6-(5-phospho-D-ribosylamino)pyrimidin-4(3H)-one. GTP + 4 H2O <=> Formate + 2,5-Diamino-6-(5-phospho-D-ribosylamino)pyrimidin-4(3H)-one + 2 Orthophosphate (R00425, EC 3.5.4.25). Catalysed by GTP cyclohydrolase II: A7J50_5190; 3,4-dihydroxy 2-butanone 4-phosphate synthase / GTP cyclohydrolase II: A7J50_5195.
2. 2,5-Diamino-6-(5-phospho-D-ribosylamino)pyrimidin-4(3H)-one <=> 5-Amino-6-(5'-phosphoribosylamino)uracil. 2,5-Diamino-6-(5-phospho-D-ribosylamino)pyrimidin-4(3H)-one + H2O <=> 5-Amino-6-(5'-phosphoribosylamino)uracil + Ammonia (R03459, EC 3.5.4.26). Catalysed by diaminohydroxyphosphoribosylaminopyrimidine deaminase / 5-amino-6-(5-phosphoribosylamino)uracil reductase: A7J50_5197.
3. 5-Amino-6-(5'-phosphoribosylamino)uracil <=> 5-Amino-6-(5'-phospho-D-ribitylamino)uracil. 5-Amino-6-(5'-phospho-D-ribitylamino)uracil + NADP+ <=> 5-Amino-6-(5'-phosphoribosylamino)uracil + NADPH + H+ (R03458, EC 1.1.1.193). Catalysed by diaminohydroxyphosphoribosylaminopyrimidine deaminase / 5-amino-6-(5-phosphoribosylamino)uracil reductase: A7J50_5197.
4. 5-Amino-6-(5'-phospho-D-ribitylamino)uracil <=> 5-Amino-6-(1-D-ribitylamino)uracil. 5-Amino-6-(5'-phospho-D-ribitylamino)uracil + H2O <=> 5-Amino-6-(1-D-ribitylamino)uracil + Orthophosphate (R07280, EC 3.1.3.104). Catalysed by FMN hydrolase / 5-amino-6-(5-phospho-D-ribitylamino)uracil phosphatase: A7J50_5679.
5. New starting compound: D-Ribulose 5-phosphate <=> L-3,4-Dihydroxybutan-2-one 4-phosphate. D-Ribulose 5-phosphate <=> L-3,4-Dihydroxybutan-2-one 4-phosphate + Formate (R07281, EC 4.1.99.12). Catalysed by 3,4-dihydroxy 2-butanone 4-phosphate synthase / GTP cyclohydrolase II: A7J50_5195.
6. 5-Amino-6-(1-D-ribitylamino)uracil + L-3,4-Dihydroxybutan-2-one 4-phosphate <=> 6,7-Dimethyl-8-(D-ribityl)lumazine. 5-Amino-6-(1-D-ribitylamino)uracil + L-3,4-Dihydroxybutan-2-one 4-phosphate <=> 6,7-Dimethyl-8-(D-ribityl)lumazine + 2 H2O + Orthophosphate (R04457, EC 2.5.1.78). Catalysed by 6,7-dimethyl-8-ribityllumazine synthase: A7J50_4513, A7J50_5194.
7. 6,7-Dimethyl-8-(D-ribityl)lumazine <=> Riboflavin. 2 6,7-Dimethyl-8-(D-ribityl)lumazine <=> Riboflavin + 5-Amino-6-(1-D-ribitylamino)uracil (R00066, EC 2.5.1.9). Catalysed by riboflavin synthase: A7J50_5196.
8. Riboflavin <=> FMN. ATP + Riboflavin <=> ADP + FMN (R00549, EC 2.7.1.26). Catalysed by riboflavin kinase / FMN adenylyltransferase: A7J50_0772.
9. FMN <=> FAD. ATP + FMN <=> Diphosphate + FAD (R00161, EC 2.7.7.2). Catalysed by riboflavin kinase / FMN adenylyltransferase: A7J50_0772.

[Reaction sequence 12 (genes listed for only part of it)]
1. 5-Phospho-alpha-D-ribose 1-diphosphate <=> 1-(5-Phospho-D-ribosyl)-ATP. 1-(5-Phospho-D-ribosyl)-ATP + Diphosphate <=> ATP + 5-Phospho-alpha-D-ribose 1-diphosphate (R01071, EC 2.4.2.17). Catalysed by ATP phosphoribosyltransferase: A7J50_0899; ATP phosphoribosyltransferase regulatory subunit: A7J50_0511.
2. 1-(5-Phospho-D-ribosyl)-ATP <=> Phosphoribosyl-AMP. 1-(5-Phospho-D-ribosyl)-ATP + H2O <=> Phosphoribosyl-AMP + Diphosphate (R04035, EC 3.6.1.31). Catalysed by phosphoribosyl-ATP pyrophosphohydrolase: A7J50_0374.
3. Phosphoribosyl-AMP <=> 5-(5-Phospho-D-ribosylaminoformimino)-1-(5-phosphoribosyl)-imidazole-4-carboxamide. Phosphoribosyl-AMP + H2O <=> 5-(5-Phospho-D-ribosylaminoformimino)-1-(5-phosphoribosyl)-imidazole-4-carboxamide (R04037, EC 3.5.4.19). Catalysed by phosphoribosyl-AMP cyclohydrolase: A7J50_0375, A7J50_5828.
4. 5-(5-Phospho-D-ribosylaminoformimino)-1-(5-phosphoribosyl)-imidazole-4-carboxamide <=> N-(5'-Phospho-D-1'-ribulosylformimino)-5-amino-1-(5''-phospho-D-ribosyl)-4-imidazolecarboxamide (R04640, EC 5.3.1.16). Catalysed by phosphoribosylformimino-5-aminoimidazole carboxamide ribotide isomerase: A7J50_0318.
5. N-(5'-Phospho-D-1'-ribulosylformimino)-5-amino-1-(5''-phospho-D-ribosyl)-4-imidazolecarboxamide <=> D-erythro-1-(Imidazol-4-yl)glycerol 3-phosphate. N-(5'-Phospho-D-1'-ribulosylformimino)-5-amino-1-(5''-phospho-D-ribosyl)-4-imidazolecarboxamide + L-Glutamine <=> D-erythro-1-(Imidazol-4-yl)glycerol 3-phosphate + 1-(5'-Phosphoribosyl)-5-amino-4-imidazolecarboxamide + L-Glutamate (R04558, EC 4.3.2.10). Catalysed by imidazole glycerol-phosphate synthase subunit HisF: A7J50_0319; imidazole glycerol-phosphate synthase subunit HisH: A7J50_0316.
6. D-erythro-1-(Imidazol-4-yl)glycerol 3-phosphate <=> 3-(Imidazol-4-yl)-2-oxopropyl phosphate. D-erythro-1-(Imidazol-4-yl)glycerol 3-phosphate <=> 3-(Imidazol-4-yl)-2-oxopropyl phosphate + H2O (R03457, EC 4.2.1.19). Catalysed by imidazoleglycerol-phosphate dehydratase: A7J50_0315.
7. 3-(Imidazol-4-yl)-2-oxopropyl phosphate <=> L-Histidinol phosphate. L-Histidinol phosphate + 2-Oxoglutarate <=> 3-(Imidazol-4-yl)-2-oxopropyl phosphate + L-Glutamate (R03243, EC 2.6.1.9). Catalysed by histidinol-phosphate aminotransferase: A7J50_0901, A7J50_1803, A7J50_4875.
8. L-Histidinol phosphate <=> L-Histidinol. Reaction R03013. No gene is listed for this step.
9. L-Histidinol <=> L-Histidinal. L-Histidinol + NAD+ <=> L-Histidinal + NADH + H+ (R03012, EC 1.1.1.23). Catalysed by histidinol dehydrogenase: A7J50_0900.
10. L-Histidinal <=> L-Histidine. L-Histidinal + H2O + NAD+ <=> L-Histidine + NADH + H+ (R01163, EC 1.1.1.23). Catalysed by histidinol dehydrogenase: A7J50_0900.

[Reaction sequence 13]
1. L-Leucine <=> 4-Methyl-2-oxopentanoate. L-Leucine + 2-Oxoglutarate <=> 4-Methyl-2-oxopentanoate + L-Glutamate (R01090, EC 2.6.1.42). Catalysed by branched-chain amino acid aminotransferase: A7J50_3623.
2. 4-Methyl-2-oxopentanoate + Enzyme N6-(lipoyl)lysine => [Dihydrolipoyllysine-residue (2-methylpropanoyl)transferase] S-(3-methylbutanoyl)dihydrolipoyllysine. 4-Methyl-2-oxopentanoate + Thiamin diphosphate <=> 3-Methyl-1-hydroxybutyl-ThPP + CO2 (R07601, EC 1.2.4.4). Catalysed by 2-oxoisovalerate dehydrogenase E1 component subunit alpha: A7J50_3619; 2-oxoisovalerate dehydrogenase E1 component subunit beta: A7J50_3620. Then: 3-Methyl-1-hydroxybutyl-ThPP + Enzyme N6-(lipoyl)lysine <=> [Dihydrolipoyllysine-residue (2-methylpropanoyl)transferase] S-(3-methylbutanoyl)dihydrolipoyllysine + Thiamin diphosphate (R07602, EC 1.2.4.4). Catalysed by 2-oxoisovalerate dehydrogenase E1 component subunit alpha: A7J50_3619; 2-oxoisovalerate dehydrogenase E1 component subunit beta: A7J50_3620.
3. [Dihydrolipoyllysine-residue (2-methylpropanoyl)transferase] S-(3-methylbutanoyl)dihydrolipoyllysine <=> 3-Methylbutanoyl-CoA + Enzyme N6-(dihydrolipoyl)lysine. 3-Methylbutanoyl-CoA + Enzyme N6-(dihydrolipoyl)lysine <=> CoA + [Dihydrolipoyllysine-residue (2-methylpropanoyl)transferase] S-(3-methylbutanoyl)dihydrolipoyllysine (R04097, EC 2.3.1.168). Catalysed by 2-oxoisovalerate dehydrogenase E2 component (dihydrolipoyl transacylase): A7J50_3621.
4. Enzyme N6-(dihydrolipoyl)lysine <=> Enzyme N6-(lipoyl)lysine. Reaction R07618 (A7J50_1956, A7J50_3622), as in step 6 of reaction sequence 3.
5. From the product of step 3: 3-Methylbutanoyl-CoA <=> 3-Methylcrotonyl-CoA. 3-Methylbutanoyl-CoA + FAD <=> 3-Methylcrotonyl-CoA + FADH2 (R04095, EC 1.3.8.4, 1.3.8.7). Catalysed by acyl-CoA dehydrogenase: A7J50_2198, A7J50_3544, A7J50_4268; isovaleryl-CoA dehydrogenase: A7J50_3550.
6. 3-Methylcrotonyl-CoA <=> 3-Methylglutaconyl-CoA. ATP + 3-Methylcrotonyl-CoA + HCO3- <=> ADP + Orthophosphate + 3-Methylglutaconyl-CoA (R04138, EC 6.4.1.4). Catalysed by 3-methylcrotonyl-CoA carboxylase alpha subunit: A7J50_3553; 3-methylcrotonyl-CoA carboxylase beta subunit: A7J50_3551.
7. 3-Methylglutaconyl-CoA <=> (S)-3-Hydroxy-3-methylglutaryl-CoA. (S)-3-Hydroxy-3-methylglutaryl-CoA <=> 3-Methylglutaconyl-CoA + H2O (R02085, EC 4.2.1.18). Catalysed by methylglutaconyl-CoA hydratase: A7J50_3552.
8. (S)-3-Hydroxy-3-methylglutaryl-CoA <=> Acetoacetate. (S)-3-Hydroxy-3-methylglutaryl-CoA <=> Acetyl-CoA + Acetoacetate (R01360, EC 4.1.3.4). Catalysed by hydroxymethylglutaryl-CoA lyase: A7J50_1546, A7J50_3547.

[Reaction sequence 14]
1. Chorismate <=> 4-Hydroxybenzoate. 4-Hydroxybenzoate + Pyruvate <=> Chorismate (R01302, EC 4.1.3.40). Catalysed by chorismate lyase: A7J50_5770.
2. 4-Hydroxybenzoate + all-trans-Polyprenyl diphosphate <=> 4-Hydroxy-3-polyprenylbenzoate. all-trans-Polyprenyl diphosphate + 4-Hydroxybenzoate <=> 4-Hydroxy-3-polyprenylbenzoate + Diphosphate (R05000, EC 2.5.1.39). Catalysed by 4-hydroxybenzoate polyprenyltransferase: A7J50_5771.
3. 4-Hydroxy-3-polyprenylbenzoate <=> 2-Polyprenylphenol. 2-Polyprenylphenol + CO2 <=> 4-Hydroxy-3-polyprenylbenzoate (R04985, EC 4.1.1.98). Catalysed by 4-hydroxy-3-polyprenylbenzoate decarboxylase: A7J50_5628; flavin prenyltransferase: A7J50_5153.
4. 2-Polyprenylphenol <=> 2-Polyprenyl-6-hydroxyphenol. 2-Polyprenylphenol + NADPH + H+ + Oxygen <=> 2-Polyprenyl-6-hydroxyphenol + NADP+ + H2O (R08768, EC 1.14.13.240). Catalysed by 2-polyprenylphenol 6-hydroxylase: A7J50_5608.
5. 2-Polyprenyl-6-hydroxyphenol <=> 2-Polyprenyl-6-methoxyphenol. 2-Polyprenyl-6-hydroxyphenol + S-Adenosyl-L-methionine <=> 2-Polyprenyl-6-methoxyphenol + S-Adenosyl-L-homocysteine (R08769, EC 2.1.1.222). Catalysed by 2-polyprenyl-6-hydroxyphenyl methylase / 3-demethylubiquinone-9 3-methyltransferase: A7J50_1797.
6. 2-Polyprenyl-6-methoxyphenol <=> 2-Methoxy-6-all-trans-polyprenyl-1,4-benzoquinol. 2-Polyprenyl-6-methoxyphenol + Oxygen <=> 2-Methoxy-6-all-trans-polyprenyl-1,4-benzoquinol + H2O (R12658, EC 1.14.13.-). Catalysed by 2-octaprenyl-6-methoxyphenol hydroxylase: A7J50_5610.
7. 2-Methoxy-6-all-trans-polyprenyl-1,4-benzoquinol <=> 5-Methoxy-2-methyl-3-(all-trans-polyprenyl)benzene-1,4-diol. S-Adenosyl-L-methionine + 2-Methoxy-6-all-trans-polyprenyl-1,4-benzoquinol <=> S-Adenosyl-L-homocysteine + 5-Methoxy-2-methyl-3-(all-trans-polyprenyl)benzene-1,4-diol (R09737, EC 2.1.1.201). Catalysed by demethylmenaquinone methyltransferase / 2-methoxy-6-polyprenyl-1,4-benzoquinol methylase: A7J50_0378.
8. 5-Methoxy-2-methyl-3-(all-trans-polyprenyl)benzene-1,4-diol <=> 3-Demethylubiquinol. 5-Methoxy-2-methyl-3-(all-trans-polyprenyl)benzene-1,4-diol + Reduced acceptor + Oxygen <=> 3-Demethylubiquinol + Acceptor + H2O (R12067, EC 1.14.99.60). Catalysed by 3-demethoxyubiquinol 3-hydroxylase: A7J50_5278.
9. 3-Demethylubiquinol <=> Ubiquinol. S-Adenosyl-L-methionine + 3-Demethylubiquinol <=> S-Adenosyl-L-homocysteine + Ubiquinol (R12657, EC 2.1.1.64). Catalysed by 2-polyprenyl-6-hydroxyphenyl methylase / 3-demethylubiquinone-9 3-methyltransferase: A7J50_1797.

[Reaction sequence 15 (genes listed for only part of it)]
1. L-Lysine <=> 5-Aminopentanamide. L-Lysine + Oxygen <=> 5-Aminopentanamide + CO2 + H2O (R00449, EC 1.13.12.2). Catalysed by lysine 2-monooxygenase: A7J50_5326.
2. 5-Aminopentanamide <=> 5-Aminopentanoate. 5-Aminopentanamide + H2O <=> 5-Aminopentanoate + Ammonia (R02273, EC 3.5.1.30). Catalysed by 5-aminopentanamidase: A7J50_5327.
3. 5-Aminopentanoate <=> 5-Oxopentanoate. 5-Aminopentanoate + 2-Oxoglutarate <=> 5-Oxopentanoate + L-Glutamate (R02274, EC 2.6.1.48). Catalysed by 4-aminobutyrate aminotransferase / (S)-3-amino-2-methylpropionate transaminase / 5-aminovalerate transaminase: A7J50_1126; 5-aminovalerate/4-aminobutyrate aminotransferase: A7J50_0191.
4. 5-Oxopentanoate <=> Glutarate. 5-Oxopentanoate + NAD+ + H2O <=> Glutarate + NADH + H+ (R02401, EC 1.2.1.20). Catalysed by succinate-semialdehyde dehydrogenase / glutarate-semialdehyde dehydrogenase: A7J50_0190, A7J50_2666, A7J50_2940.
5. Glutarate + 2-Oxoglutarate <=> (S)-2-Hydroxyglutarate + Succinate. Reaction R12216. No gene is listed for this step.
6. (S)-2-Hydroxyglutarate <=> 2-Oxoglutarate. Reaction R12217. No gene is listed for this step.
7. From the product of step 4: Glutarate <=> Glutaryl-CoA. Glutarate + Succinyl-CoA <=> Glutaryl-CoA + Succinate (R13035, EC 2.8.3.-). Catalysed by glutaryl-CoA transferase: A7J50_0118.
8. Glutaryl-CoA <=> Crotonoyl-CoA. Glutaryl-CoA + Electron-transferring flavoprotein <=> Crotonoyl-CoA + Reduced electron-transferring flavoprotein + CO2 (R02488, EC 1.3.8.6). Catalysed by glutaryl-CoA dehydrogenase: A7J50_0117.
9. Crotonoyl-CoA <=> (S)-3-Hydroxybutanoyl-CoA. Reaction R03026 (A7J50_2975, A7J50_4424, A7J50_1678), as in step 26 of reaction sequence 2.
10. (S)-3-Hydroxybutanoyl-CoA <=> Acetoacetyl-CoA. Reaction R01975 (A7J50_4424, A7J50_1678), as in step 27 of reaction sequence 2.
11. Acetoacetyl-CoA <=> Acetyl-CoA. Reaction R00238 (A7J50_0637, A7J50_2153, A7J50_2581, A7J50_2977, A7J50_3331, A7J50_4425, A7J50_1679, A7J50_3994), as in step 28 of reaction sequence 2.

[Reaction sequence 16]
1. Oxaloacetate + Propanoyl-CoA <=> 2-Methylcitrate. 2-Methylcitrate + CoA <=> Propanoyl-CoA + Oxaloacetate + H2O (R00931, EC 2.3.3.5). Catalysed by 2-methylcitrate synthase: A7J50_4331.
2. 2-Methylcitrate <=> 2-Methyl-trans-aconitate. 2-Methylcitrate <=> 2-Methyl-trans-aconitate + H2O (R11263, EC 4.2.1.117). Catalysed by 2-methylcitrate dehydratase (2-methyl-trans-aconitate forming): A7J50_4330.
3. 2-Methyl-trans-aconitate <=> (Z)-But-2-ene-1,2,3-tricarboxylate (R11264, EC 5.3.3.-). Catalysed by 2-methylaconitate isomerase: A7J50_4329.
  Alternative to steps 2-3: 2-Methylcitrate <=> (Z)-But-2-ene-1,2,3-tricarboxylate. 2-Methylcitrate <=> (Z)-But-2-ene-1,2,3-tricarboxylate + H2O (R04424, EC 4.2.1.79). Catalysed by 2-methylcitrate dehydratase: A7J50_4328.

This pathway is Metabolic pathways - Pseudomonas antarctica.
KEGG pathway panr01100
